MGYG000316747.gff (ParkinsonLab/ChickenGIT_modeling): 4-amino-2-methyl-5-diphosphomethylpyrimidine biosynthesis
Organism: an organism or community that the file does not name
3 reactions and 2 genes.

1. 4-amino-2-methyl-5-phosphomethylpyrimidine synthetase (rxn08131_c0), EC 4.1.99.17
   H2O + NAD + AIR → 4 H+ + 2 Formate + NADH + 4-Amino-5-phosphomethyl-2-methylpyrimidine  (cytosol)
   Genes: MGYG000316747_2_114203_115498

2. ATP:4-amino-2-methyl-5-phosphomethylpyrimidine phosphotransferase (rxn03108_c0), EC 2.7.4.7
   H+ + ATP + 4-Amino-5-phosphomethyl-2-methylpyrimidine ⇌ ADP + 4-Amino-2-methyl-5-diphosphomethylpyrimidine  (cytosol)
   Genes: MGYG000316747_2_113356_114126
   KEGG R04509; MetaNetX MNXR103045

3. thiC (gene name) (rxn20643_c0), EC 4.1.99.17
   S-Adenosyl-L-methionine + AIR → 2 H+ + L-Methionine + Formate + 4-Amino-5-phosphomethyl-2-methylpyrimidine + CO + 5'-Deoxyadenosine  (cytosol)
   Genes: MGYG000316747_2_114203_115498